A KEGG organism pathway
Organism: Papio anubis (olive baboon) (Eukaryotes > Animals > Mammals > Primates) (part 2 of 2)
Genes are placed on KEGG's reference pathway by orthology. The organism may not use every step.

Reaction sequence 2
Step 25: Butanoyl-CoA <=> Crotonoyl-CoA. Butanoyl-CoA + FAD <=> FADH2 + Crotonoyl-CoA (R01175, EC 1.3.3.6, 1.3.8.1, 1.3.8.7). Catalysed by acyl-CoA oxidase: ACOX3, ACOX1; butyryl-CoA dehydrogenase: ACADS; acyl-CoA dehydrogenase: ACADM; short-chain 2-methylacyl-CoA dehydrogenase: ACADSB.
Step 26: Crotonoyl-CoA <=> (S)-3-Hydroxybutanoyl-CoA. (S)-3-Hydroxybutanoyl-CoA <=> Crotonoyl-CoA + H2O (R03026, EC 4.2.1.17). Catalysed by enoyl-CoA hydratase: ECHS1; enoyl-CoA hydratase / 3-hydroxyacyl-CoA dehydrogenase / 3,2-trans-enoyl-CoA isomerase: EHHADH; enoyl-CoA hydratase / long-chain 3-hydroxyacyl-CoA dehydrogenase: HADHA.
Step 27: (S)-3-Hydroxybutanoyl-CoA <=> Acetoacetyl-CoA. (S)-3-Hydroxybutanoyl-CoA + NAD+ <=> Acetoacetyl-CoA + NADH + H+ (R01975, EC 1.1.1.35). Catalysed by 3-hydroxyacyl-CoA dehydrogenase: HADH; enoyl-CoA hydratase / 3-hydroxyacyl-CoA dehydrogenase / 3,2-trans-enoyl-CoA isomerase: EHHADH.
Step 28: Acetoacetyl-CoA <=> Acetyl-CoA. 2 Acetyl-CoA <=> CoA + Acetoacetyl-CoA (R00238, EC 2.3.1.16, 2.3.1.9). Catalysed by acetyl-CoA C-acetyltransferase: ACAT2, ACAT1; acetyl-CoA acyltransferase 2: ACAA2; acetyl-CoA acyltransferase: 101005262, HADHB; acetyl-CoA acyltransferase 1: ACAA1.

Reaction sequence 3
Step 1: Acyl-CoA + Acetyl-CoA => 3-Oxoacyl-CoA. Acyl-CoA + Acetyl-CoA <=> CoA + 3-Oxoacyl-CoA (R00391, EC 2.3.1.16). Catalysed by acetyl-CoA acyltransferase 2: ACAA2; acetyl-CoA acyltransferase: 101005262, HADHB.
Step 2: 3-Oxoacyl-CoA => (3S)-3-Hydroxyacyl-CoA. (3S)-3-Hydroxyacyl-CoA + NAD+ <=> 3-Oxoacyl-CoA + NADH + H+ (R01778, EC 1.1.1.211, 1.1.1.35). Catalysed by 3-hydroxyacyl-CoA dehydrogenase: HADH; enoyl-CoA hydratase / long-chain 3-hydroxyacyl-CoA dehydrogenase: HADHA.
Step 3: (3S)-3-Hydroxyacyl-CoA => trans-2,3-Dehydroacyl-CoA. (3S)-3-Hydroxyacyl-CoA <=> trans-2,3-Dehydroacyl-CoA + H2O (R02685, EC 4.2.1.17). Catalysed by enoyl-CoA hydratase: ECHS1; enoyl-CoA hydratase / long-chain 3-hydroxyacyl-CoA dehydrogenase: HADHA.
Step 4: trans-2,3-Dehydroacyl-CoA => Acyl-CoA. Acyl-CoA + NADP+ <=> trans-2,3-Dehydroacyl-CoA + NADPH + H+ (R07162, EC 1.3.1.38). Catalysed by mitochondrial enoyl-[acyl-carrier protein] reductase / trans-2-enoyl-CoA reductase: MECR.
Step 5: From the substrate of step 1: Butanoyl-CoA + Acetyl-CoA <=> 3-Oxohexanoyl-CoA. Reaction R01177 (ACAT2, ACAT1, ACAA2, 101005262, HADHB, ACAA1), as in step 24 of reaction sequence 2.
Step 6: 3-Oxohexanoyl-CoA <=> (S)-Hydroxyhexanoyl-CoA. Reaction R04748 (HADH, EHHADH, HADHA), as in step 23 of reaction sequence 2.
Step 7: (S)-Hydroxyhexanoyl-CoA <=> trans-Hex-2-enoyl-CoA. Reaction R04749 (ECHS1, EHHADH, HADHA), as in step 22 of reaction sequence 2.
Step 8: trans-Hex-2-enoyl-CoA => Hexanoyl-CoA. trans-Hex-2-enoyl-CoA + NADPH + H+ <=> Hexanoyl-CoA + NADP+ (R06985, EC 1.3.1.38). Catalysed by mitochondrial enoyl-[acyl-carrier protein] reductase / trans-2-enoyl-CoA reductase: MECR.
Step 9: Hexanoyl-CoA + Acetyl-CoA <=> 3-Oxooctanoyl-CoA. Reaction R04747 (ACAA2, 101005262, HADHB, ACAA1), as in step 20 of reaction sequence 2.
Step 10: 3-Oxooctanoyl-CoA <=> (S)-3-Hydroxyoctanoyl-CoA. Reaction R04745 (HADH, EHHADH, HADHA), as in step 19 of reaction sequence 2.
Step 11: (S)-3-Hydroxyoctanoyl-CoA <=> trans-Oct-2-enoyl-CoA. Reaction R04746 (ECHS1, EHHADH, HADHA), as in step 18 of reaction sequence 2.
Step 12: trans-Oct-2-enoyl-CoA => Octanoyl-CoA. Octanoyl-CoA + NADP+ <=> trans-Oct-2-enoyl-CoA + NADPH + H+ (R03776, EC 1.3.1.38). Catalysed by mitochondrial enoyl-[acyl-carrier protein] reductase / trans-2-enoyl-CoA reductase: MECR.
Step 13: Octanoyl-CoA + Acetyl-CoA <=> 3-Oxodecanoyl-CoA. Reaction R03778 (ACAA2, 101005262, HADHB, ACAA1), as in step 16 of reaction sequence 2.
Step 14: 3-Oxodecanoyl-CoA <=> (S)-Hydroxydecanoyl-CoA. Reaction R04743 (HADH, EHHADH, HADHA), as in step 15 of reaction sequence 2.
Step 15: (S)-Hydroxydecanoyl-CoA <=> trans-Dec-2-enoyl-CoA. Reaction R04744 (ECHS1, EHHADH, HADHA), as in step 14 of reaction sequence 2.
Step 16: trans-Dec-2-enoyl-CoA => Decanoyl-CoA. Decanoyl-CoA + NADP+ <=> trans-Dec-2-enoyl-CoA + NADPH + H+ (R04753, EC 1.3.1.38). Catalysed by mitochondrial enoyl-[acyl-carrier protein] reductase / trans-2-enoyl-CoA reductase: MECR.
Step 17: Decanoyl-CoA + Acetyl-CoA <=> 3-Oxododecanoyl-CoA. Reaction R04742 (ACAA2, 101005262, HADHB, ACAA1), as in step 12 of reaction sequence 2.
Step 18: 3-Oxododecanoyl-CoA <=> (S)-3-Hydroxydodecanoyl-CoA. Reaction R04741 (HADH, EHHADH, HADHA), as in step 11 of reaction sequence 2.
Step 19: (S)-3-Hydroxydodecanoyl-CoA <=> 2-trans-Dodecenoyl-CoA. Reaction R04170 (ECHS1, EHHADH, HADHA), as in step 10 of reaction sequence 2.
Step 20: 2-trans-Dodecenoyl-CoA => Lauroyl-CoA. Lauroyl-CoA + NADP+ <=> 2-trans-Dodecenoyl-CoA + NADPH + H+ (R03856, EC 1.3.1.38). Catalysed by mitochondrial enoyl-[acyl-carrier protein] reductase / trans-2-enoyl-CoA reductase: MECR.
Step 21: Lauroyl-CoA + Acetyl-CoA <=> 3-Oxotetradecanoyl-CoA. Reaction R03858 (ACAA2, 101005262, HADHB, ACAA1), as in step 8 of reaction sequence 2.
Step 22: 3-Oxotetradecanoyl-CoA <=> (S)-3-Hydroxytetradecanoyl-CoA. Reaction R04739 (HADH, EHHADH, HADHA), as in step 7 of reaction sequence 2.
Step 23: (S)-3-Hydroxytetradecanoyl-CoA <=> trans-Tetradec-2-enoyl-CoA. Reaction R04740 (ECHS1, EHHADH, HADHA), as in step 6 of reaction sequence 2.
Step 24: trans-Tetradec-2-enoyl-CoA => Tetradecanoyl-CoA. Tetradecanoyl-CoA + NADP+ <=> trans-Tetradec-2-enoyl-CoA + NADPH + H+ (R03989, EC 1.3.1.38). Catalysed by mitochondrial enoyl-[acyl-carrier protein] reductase / trans-2-enoyl-CoA reductase: MECR.
Step 25: Tetradecanoyl-CoA + Acetyl-CoA <=> 3-Oxopalmitoyl-CoA. Reaction R03991 (ACAA2, 101005262, HADHB, ACAA1), as in step 4 of reaction sequence 2.
Step 26: 3-Oxopalmitoyl-CoA <=> (S)-3-Hydroxyhexadecanoyl-CoA. Reaction R04737 (HADH, EHHADH, HADHA), as in step 3 of reaction sequence 2.
Step 27: (S)-3-Hydroxyhexadecanoyl-CoA <=> trans-Hexadec-2-enoyl-CoA. Reaction R04738 (ECHS1, EHHADH, HADHA), as in step 2 of reaction sequence 2.
Step 28: trans-Hexadec-2-enoyl-CoA => Palmitoyl-CoA. Palmitoyl-CoA + NADP+ <=> trans-Hexadec-2-enoyl-CoA + NADPH + H+ (R01278, EC 1.3.1.38). Catalysed by mitochondrial enoyl-[acyl-carrier protein] reductase / trans-2-enoyl-CoA reductase: MECR.

Reaction sequence 4
Step 1: (6Z,9Z,12Z,15Z,18Z,21Z)-Tetracosahexaenoyl-CoA => (2E,6Z,9Z,12Z,15Z,18Z,21Z)-Tetracosaheptaenoyl-CoA. (6Z,9Z,12Z,15Z,18Z,21Z)-Tetracosahexaenoyl-CoA + Oxygen <=> (2E,6Z,9Z,12Z,15Z,18Z,21Z)-Tetracosaheptaenoyl-CoA + Hydrogen peroxide (R07934, EC 1.3.3.6). Catalysed by acyl-CoA oxidase: ACOX3, ACOX1.
Step 2: (2E,6Z,9Z,12Z,15Z,18Z,21Z)-Tetracosaheptaenoyl-CoA => (3R,6Z,9Z,12Z,15Z,18Z,21Z)-3-Hydroxytetracosahexaenoyl-CoA. (3R,6Z,9Z,12Z,15Z,18Z,21Z)-3-Hydroxytetracosahexaenoyl-CoA <=> (2E,6Z,9Z,12Z,15Z,18Z,21Z)-Tetracosaheptaenoyl-CoA + H2O (R07935, EC 4.2.1.119). Catalysed by (3R)-3-hydroxyacyl-CoA dehydrogenase / 3a,7a,12a-trihydroxy-5b-cholest-24-enoyl-CoA hydratase / enoyl-CoA hydratase 2: HSD17B4 (101004327).
Step 3: (3R,6Z,9Z,12Z,15Z,18Z,21Z)-3-Hydroxytetracosahexaenoyl-CoA => (6Z,9Z,12Z,15Z,18Z,21Z)-3-Oxotetracosahexaenoyl-CoA. (3R,6Z,9Z,12Z,15Z,18Z,21Z)-3-Hydroxytetracosahexaenoyl-CoA + NAD+ <=> (6Z,9Z,12Z,15Z,18Z,21Z)-3-Oxotetracosahexaenoyl-CoA + NADH + H+ (R07936, EC 1.1.1.-). Catalysed by (3R)-3-hydroxyacyl-CoA dehydrogenase / 3a,7a,12a-trihydroxy-5b-cholest-24-enoyl-CoA hydratase / enoyl-CoA hydratase 2: HSD17B4.
Step 4: (6Z,9Z,12Z,15Z,18Z,21Z)-3-Oxotetracosahexaenoyl-CoA => (4Z,7Z,10Z,13Z,16Z,19Z)-Docosahexaenoyl-CoA. (4Z,7Z,10Z,13Z,16Z,19Z)-Docosahexaenoyl-CoA + Acetyl-CoA <=> CoA + (6Z,9Z,12Z,15Z,18Z,21Z)-3-Oxotetracosahexaenoyl-CoA (R07937, EC 2.3.1.16, 2.3.1.176). Catalysed by acetyl-CoA acyltransferase 1: ACAA1; sterol carrier protein 2: SCP2 (101014099).
Step 5: New starting compound: (6Z,9Z,12Z,15Z,18Z)-Tetracosapentaenoyl-CoA => (2E,6Z,9Z,12Z,15Z,18Z)-Tetracosahexaenoyl-CoA. (6Z,9Z,12Z,15Z,18Z)-Tetracosapentaenoyl-CoA + Oxygen <=> (2E,6Z,9Z,12Z,15Z,18Z)-Tetracosahexaenoyl-CoA + Hydrogen peroxide (R07950, EC 1.3.3.6). Catalysed by acyl-CoA oxidase: ACOX3, ACOX1.
Step 6: (2E,6Z,9Z,12Z,15Z,18Z)-Tetracosahexaenoyl-CoA => (3R,6Z,9Z,12Z,15Z,18Z)-3-Hydroxytetracosapentaenoyl-CoA. (3R,6Z,9Z,12Z,15Z,18Z)-3-Hydroxytetracosapentaenoyl-CoA <=> (2E,6Z,9Z,12Z,15Z,18Z)-Tetracosahexaenoyl-CoA + H2O (R07951, EC 4.2.1.119). Catalysed by (3R)-3-hydroxyacyl-CoA dehydrogenase / 3a,7a,12a-trihydroxy-5b-cholest-24-enoyl-CoA hydratase / enoyl-CoA hydratase 2: HSD17B4.
Step 7: (3R,6Z,9Z,12Z,15Z,18Z)-3-Hydroxytetracosapentaenoyl-CoA => (6Z,9Z,12Z,15Z,18Z)-3-Oxotetracosapentaenoyl-CoA. (3R,6Z,9Z,12Z,15Z,18Z)-3-Hydroxytetracosapentaenoyl-CoA + NAD+ <=> (6Z,9Z,12Z,15Z,18Z)-3-Oxotetracosapentaenoyl-CoA + NADH + H+ (R07952, EC 1.1.1.-). Catalysed by (3R)-3-hydroxyacyl-CoA dehydrogenase / 3a,7a,12a-trihydroxy-5b-cholest-24-enoyl-CoA hydratase / enoyl-CoA hydratase 2: HSD17B4.
Step 8: (6Z,9Z,12Z,15Z,18Z)-3-Oxotetracosapentaenoyl-CoA => (4Z,7Z,10Z,13Z,16Z)-Docosapentaenoyl-CoA. (4Z,7Z,10Z,13Z,16Z)-Docosapentaenoyl-CoA + Acetyl-CoA <=> CoA + (6Z,9Z,12Z,15Z,18Z)-3-Oxotetracosapentaenoyl-CoA (R07953, EC 2.3.1.16, 2.3.1.176). Catalysed by acetyl-CoA acyltransferase 1: ACAA1; sterol carrier protein 2: SCP2.

Reaction sequence 5
Step 1: Acetyl-CoA => Malonyl-CoA. ATP + Acetyl-CoA + HCO3- <=> ADP + Orthophosphate + Malonyl-CoA (R00742, EC 6.4.1.2). Catalysed by acetyl-CoA carboxylase / biotin carboxylase 1: ACACA (101015557).
Step 2: Malonyl-CoA => Malonyl-[acyl-carrier protein]. Malonyl-CoA + Acyl-carrier protein <=> CoA + Malonyl-[acyl-carrier protein] (R01626, EC 2.3.1.39, 2.3.1.85). Catalysed by [acyl-carrier-protein] S-malonyltransferase: MCAT (101024721); fatty acid synthase, animal type: FASN.
Step 3: From the substrate of step 1: Acetyl-CoA => Acetyl-[acyl-carrier protein]. Acetyl-CoA + Acyl-carrier protein <=> CoA + Acetyl-[acyl-carrier protein] (R01624, EC 2.3.1.85). Catalysed by fatty acid synthase, animal type: FASN.
Step 4: Acetyl-[acyl-carrier protein] + Malonyl-[acyl-carrier protein] => Acetoacetyl-[acp]. Reaction R04355 (FASN, OXSM), as in step 1 of reaction sequence 1.

Further reactions
  Hexadecanoic acid => Palmitoyl-CoA. ATP + Hexadecanoic acid + CoA <=> AMP + Palmitoyl-CoA + Diphosphate (R01280, EC 6.2.1.3). Catalysed by long-chain-fatty-acid---CoA ligase: ACSL6 (100137537), ACSL4 (101000502), ACSL3 (101019454), ACSL1 (101025016), ACSL5 (101025657); long-chain-fatty-acid---CoA ligase: ACSBG1 (100997695), ACSBG2 (100998373).
  Hexadecanoyl-[acp] => Hexadecanoic acid. Hexadecanoyl-[acp] + H2O <=> Acyl-carrier protein + Hexadecanoic acid (R01706, EC 2.3.1.85). Catalysed by fatty acid synthase, animal type: FASN.
  Hexadecanoyl-[acp] => 3-Oxostearoyl-[acp]. Hexadecanoyl-[acp] + Malonyl-[acyl-carrier protein] <=> 3-Oxostearoyl-[acp] + Acyl-carrier protein + CO2 (R07762, EC 2.3.1.179, 2.3.1.199). Catalysed by 3-oxoacyl-[acyl-carrier-protein] synthase II: OXSM; elongation of very long chain fatty acids protein 6: ELOVL6 (100999068).
  Palmitoyl-CoA => Hexadecanoic acid. Palmitoyl-CoA + H2O <=> CoA + Hexadecanoic acid (R01274, EC 3.1.2.22). Catalysed by palmitoyl-protein thioesterase: PPT1 (101002867).
  Palmitoyl-CoA => 3-Oxostearoyl-CoA. Malonyl-CoA + Palmitoyl-CoA <=> 3-Oxostearoyl-CoA + CoA + CO2 (R07758, EC 2.3.1.199). Catalysed by elongation of very long chain fatty acids protein 6: ELOVL6.
  3-Oxostearoyl-CoA => 3-Hydroxyoctadecanoyl-CoA. 3-Oxostearoyl-CoA + NADPH + H+ <=> 3-Hydroxyoctadecanoyl-CoA + NADP+ (R07759, EC 1.1.1.330). Catalysed by 17beta-estradiol 17-dehydrogenase / very-long-chain 3-oxoacyl-CoA reductase: HSD17B12 (101021809).
  3-Hydroxyoctadecanoyl-CoA => (2E)-Octadecenoyl-CoA. 3-Hydroxyoctadecanoyl-CoA <=> (2E)-Octadecenoyl-CoA + H2O (R07760, EC 4.2.1.134). Catalysed by very-long-chain (3R)-3-hydroxyacyl-CoA dehydratase: HACD3 (101005265), HACD1 (101012739), HACD2 (101015194), HACD4 (101024877).
  (2E)-Octadecenoyl-CoA => Stearoyl-CoA. (2E)-Octadecenoyl-CoA + NADPH + H+ <=> Stearoyl-CoA + NADP+ (R07761, EC 1.3.1.93). Catalysed by very-long-chain enoyl-CoA reductase: TECR (101026540).
  Links Stearoyl-CoA and Oleoyl-CoA. Stearoyl-CoA + 2 Ferrocytochrome b5 + Oxygen + 2 H+ <=> Oleoyl-CoA + 2 Ferricytochrome b5 + 2 H2O (R02222, EC 1.14.19.1). Catalysed by stearoyl-CoA desaturase (Delta-9 desaturase): SCD (100126751), SCD5 (101018790).
  Linoleoyl-CoA => gamma-Linolenoyl-CoA. Linoleoyl-CoA + 2 Ferrocytochrome b5 + Oxygen + 2 H+ <=> gamma-Linolenoyl-CoA + 2 Ferricytochrome b5 + 2 H2O (R03814, EC 1.14.19.3). Catalysed by acyl-CoA 6-desaturase (Delta-6 desaturase): FADS2 (100126749).
  (9Z,12Z,15Z)-Octadecatrienoyl-CoA => (6Z,9Z,12Z,15Z)-Octadecatetraenoyl-CoA. (9Z,12Z,15Z)-Octadecatrienoyl-CoA + 2 Ferrocytochrome b5 + Oxygen + 2 H+ <=> (6Z,9Z,12Z,15Z)-Octadecatetraenoyl-CoA + 2 Ferricytochrome b5 + 2 H2O (R07933, EC 1.14.19.3). Catalysed by acyl-CoA 6-desaturase (Delta-6 desaturase): FADS2.
  Oleoyl-CoA => (6Z,9Z)-Octadecadienoyl-CoA. Oleoyl-CoA + 2 Ferrocytochrome b5 + Oxygen + 2 H+ <=> (6Z,9Z)-Octadecadienoyl-CoA + 2 Ferricytochrome b5 + 2 H2O (R12167, EC 1.14.19.3). Catalysed by acyl-CoA 6-desaturase (Delta-6 desaturase): FADS2.
  L-Palmitoylcarnitine => Palmitoyl-CoA. Palmitoyl-CoA + L-Carnitine <=> CoA + L-Palmitoylcarnitine (R01923, EC 2.3.1.21). Catalysed by carnitine O-palmitoyltransferase 1, liver isoform: CPT1A (100999879); carnitine O-palmitoyltransferase 2: CPT2 (101016112); carnitine O-palmitoyltransferase 1, muscle isoform: CPT1B (101008303); carnitine O-palmitoyltransferase 1, brain isoform: CPT1C (101014272).
  (9Z,12Z,15Z,18Z,21Z)-Tetracosapentaenoyl-CoA => (6Z,9Z,12Z,15Z,18Z,21Z)-Tetracosahexaenoyl-CoA. (9Z,12Z,15Z,18Z,21Z)-Tetracosapentaenoyl-CoA + 2 Ferrocytochrome b5 + Oxygen + 2 H+ <=> (6Z,9Z,12Z,15Z,18Z,21Z)-Tetracosahexaenoyl-CoA + 2 Ferricytochrome b5 + 2 H2O (R11110, EC 1.14.19.3). Catalysed by acyl-CoA 6-desaturase (Delta-6 desaturase): FADS2.
  (9Z,12Z,15Z,18Z)-Tetracosatetraenoyl-CoA => (6Z,9Z,12Z,15Z,18Z)-Tetracosapentaenoyl-CoA. (9Z,12Z,15Z,18Z)-Tetracosatetraenoyl-CoA + 2 Ferrocytochrome b5 + Oxygen + 2 H+ <=> (6Z,9Z,12Z,15Z,18Z)-Tetracosapentaenoyl-CoA + 2 Ferricytochrome b5 + 2 H2O (R11111, EC 1.14.19.3). Catalysed by acyl-CoA 6-desaturase (Delta-6 desaturase): FADS2.
  Icosenoyl-CoA => (8Z,11Z)-Icosadienoyl-CoA. Icosenoyl-CoA + 2 Ferrocytochrome b5 + Oxygen + 2 H+ <=> (8Z,11Z)-Icosadienoyl-CoA + 2 Ferricytochrome b5 + 2 H2O (R12168, EC 1.14.19.3). Catalysed by acyl-CoA 6-desaturase (Delta-6 desaturase): FADS2.
  (8Z,11Z)-Icosadienoyl-CoA => (5Z,8Z,11Z)-Icosatrienoyl-CoA. (8Z,11Z)-Icosadienoyl-CoA + 2 Ferrocytochrome b5 + Oxygen + 2 H+ <=> (5Z,8Z,11Z)-Icosatrienoyl-CoA + 2 Ferricytochrome b5 + 2 H2O (R12169, EC 1.14.19.44). Catalysed by acyl-CoA (8-3)-desaturase (Delta-5 desaturase): FADS1 (100126707).
  (11Z,14Z,17Z)-Icosatrienoyl-CoA => (8Z,11Z,14Z,17Z)-Icosatetraenoyl-CoA. (11Z,14Z,17Z)-Icosatrienoyl-CoA + 2 Ferrocytochrome b5 + Oxygen + 2 H+ <=> (8Z,11Z,14Z,17Z)-Icosatetraenoyl-CoA + 2 Ferricytochrome b5 + 2 H2O (R12170, EC 1.14.19.3). Catalysed by acyl-CoA 6-desaturase (Delta-6 desaturase): FADS2.
  (8Z,11Z,14Z,17Z)-Icosatetraenoyl-CoA => (5Z,8Z,11Z,14Z,17Z)-Icosapentaenoyl-CoA. (8Z,11Z,14Z,17Z)-Icosatetraenoyl-CoA + 2 Ferrocytochrome b5 + Oxygen + 2 H+ <=> (5Z,8Z,11Z,14Z,17Z)-Icosapentaenoyl-CoA + 2 Ferricytochrome b5 + 2 H2O (R11060, EC 1.14.19.44). Catalysed by acyl-CoA (8-3)-desaturase (Delta-5 desaturase): FADS1.
  (11Z,14Z)-Icosadienoyl-CoA => 8,11,14-Eicosatrienoyl-CoA. (11Z,14Z)-Icosadienoyl-CoA + 2 Ferrocytochrome b5 + Oxygen + 2 H+ <=> 8,11,14-Eicosatrienoyl-CoA + 2 Ferricytochrome b5 + 2 H2O (R12171, EC 1.14.19.3). Catalysed by acyl-CoA 6-desaturase (Delta-6 desaturase): FADS2.
  8,11,14-Eicosatrienoyl-CoA => Arachidonyl-CoA. 8,11,14-Eicosatrienoyl-CoA + 2 Ferrocytochrome b5 + Oxygen + 2 H+ <=> Arachidonyl-CoA + 2 Ferricytochrome b5 + 2 H2O (R11059, EC 1.14.19.44). Catalysed by acyl-CoA (8-3)-desaturase (Delta-5 desaturase): FADS1.
  Malonate => Malonyl-CoA. ATP + Malonate + CoA <=> AMP + Diphosphate + Malonyl-CoA (R12300, EC 6.2.1.76, 6.2.1.-). Catalysed by malonyl-CoA/methylmalonyl-CoA synthetase: ACSF3 (101011656).

Other genes on the map
  ELOVL2 (101024536): elongation of very long chain fatty acids protein 2 isoform X2 [K10205; EC 2.3.1.199]
  ELOVL5 (101005826): elongation of very long chain fatty acids protein 5 isoform X3 [K10244; EC 2.3.1.199]
  ELOVL1 (101001930): elongation of very long chain fatty acids protein 1 [K10247; EC 2.3.1.199]
  ELOVL3 (101019670): elongation of very long chain fatty acids protein 3 isoform X2 [K10248; EC 2.3.1.199]
  ELOVL4 (101000813): elongation of very long chain fatty acids protein 4 [K10249; EC 2.3.1.199]
  ELOVL7 (101010834): elongation of very long chain fatty acids protein 7 [K10250; EC 2.3.1.199]
  HSD17B8 (100999420): estradiol 17-beta-dehydrogenase 8 [K13370; EC 1.1.1.62, 1.1.1.239]

This pathway is Fatty acid metabolism - Papio anubis (olive baboon).
KEGG pathway panu01212

Modules complete in this genome
  beta-Oxidation, acyl-CoA synthesis (M00086)
  Fatty acid elongation in endoplasmic reticulum (M00415)
  Fatty acid biosynthesis, initiation (M00082)
  Fatty acid biosynthesis, elongation (M00083)
  Fatty acid elongation in mitochondria (M00085)
  beta-Oxidation (M00087)
  beta-Oxidation, peroxisome, VLCFA (M00861)
  Fatty acid biosynthesis in mitochondria, animals (M00873)

Related pathways
  Citrate cycle (TCA cycle)
